Organism: Shigella flexneri 5 str. 8401
Category: Metabolite Pathway / Metabolic
Propagated by homology from SMP0000925

Summary:
The biosynthesis of folic acid begins as a product of purine nucleotides de novo biosynthesis pathway. Purine nucleotides are involved in a reaction with water through a GTP cyclohydrolase 1 protein complex, resulting in a hydrogen ion, formic acid and 7,8-dihydroneopterin 3-triphosphate. The latter compound is dephosphorylated through a dihydroneopterin triphosphate pyrophosphohydrolase resulting in the release of a pyrophosphate, hydrogen ion and 7,8-dihydroneopterin 3-phosphate. The latter product reacts with water spontaneously resulting in the release of a phosphate and a 7,8 -dihydroneopterin. 7,8 -dihydroneopterin reacts with a dihydroneopterin aldolase, releasing a glycoaldehyde and 6-hydroxymethyl-7,9-dihydropterin. Continuing, 6-hydroxymethyl-7,9-dihydropterin is phosphorylated with a ATP-driven 6-hydroxymethyl-7,8-dihydropterin pyrophosphokinase resulting in a (2-amino-4-hydroxy-7,8-dihydropteridin-6-yl)methyl diphosphate. Chorismate is metabolized by reacting with L-glutamine through a 4-amino-4-deoxychorismate synthase resulting in L-glutamic acid and 4-amino-4-deoxychorismate. The latter product is then catalyzed via an aminodeoxychorismate lyase resulting in pyruvic acid, hydrogen ion and p-aminobenzoic acid. (2-amino-4-hydroxy-7,8-dihydropteridin-6-yl)methyl diphosphate and p-aminobenzoic acid react with the help of a dihydropteroate synthase resulting in pyrophosphate and 7,8-dihydropteroic acid. This compound then reacts with L-glutamic acid through an ATP driven bifunctional folylpolyglutamate synthease / dihydrofolate synthease resulting in a 7,8-dihydrofolate monoglutamate. 7,8-dihydrofolate monoglutamate is then reduced via a NADPH mediated dihydrofolate reductase resulting in a tetrahydrofate which will continue and become a metabolite of the folate pathway

Pathway: Folate Biosynthesis (SMP0436949)